5-aminoimidazole ribonucleotide biosynthesis I in an organism or community that the file does not name
Subsystem of Mada85 (Talon-Jost/SynCom), a genome-scale metabolic model of an organism or community that the file does not name. It holds 5 reactions and 5 genes.

1. 5-phosphoribosylamine:diphosphate phospho-alpha-D-ribosyltransferase (glutamate-amidating) (rxn00790_c0), EC 2.4.2.14
   H2O + L-Glutamine + PRPP => PPi + H+ + L-Glutamate + 5-Phosphoribosylamine  (cytosol)
   Genes: gnl_DSMZ_unitig_0_quiver_consensus_243737_245104
   KEGG R01072; MetaNetX MNXR100287

2. 5-Phospho-D-ribosylamine:glycine ligase (ADP-forming) (rxn02895_c0), EC 6.3.4.13, 6.3.1.3
   ATP + Glycine + 5-Phosphoribosylamine => Phosphate + H+ + ADP + GAR  (cytosol)
   Genes: gnl_DSMZ_unitig_0_quiver_consensus_223680_224945
   KEGG R04144; MetaNetX MNXR103139

3. 10-Formyltetrahydrofolate:5'-phosphoribosylglycinamide formyltransferase (rxn03004_c0), EC 2.1.2.2
   10-Formyltetrahydrofolate + GAR <=> H+ + Tetrahydrofolate + N-Formyl-GAR  (cytosol)
   KEGG R04325; MetaNetX MNXR99623

4. 5'-Phosphoribosylformylglycinamide:L-glutamine amido-ligase (ADP-forming) (rxn03084_c0), EC 6.3.5.3
   H2O + ATP + L-Glutamine + N-Formyl-GAR => Phosphate + H+ + ADP + L-Glutamate + 5'-Phosphoribosylformylglycinamidine  (cytosol)
   Genes: gnl_DSMZ_unitig_0_quiver_consensus_233039_233695 and gnl_DSMZ_unitig_0_quiver_consensus_233722_235977
   MetaNetX MNXR108904

5. 2-(Formamido)-N1-(5-phosphoribosyl)acetamidine cyclo-ligase (ADP-forming) (rxn02937_c0), EC 6.3.3.1
   ATP + 5'-Phosphoribosylformylglycinamidine => Phosphate + H+ + ADP + AIR  (cytosol)
   Genes: gnl_DSMZ_unitig_0_quiver_consensus_245224_246222
   MetaNetX MNXR108734